Sphingolipid metabolism in Escherichia coli DEC8E
Subsystem of AGORA2 Escherichia coli DEC8E, a genome-scale metabolic model of Escherichia coli DEC8E, version 2.01. It holds 10 reactions and 6 genes.

1. N-Acetyl-D-galactosaminyl-(N-acetylneuraminyl)-D-galactosyl-D-glucosylceramide Hydrolase (AGAGGCERH)
   N-Acetyl-D-galactosaminyl-1,4-beta-N-acetylneuraminyl-2,3-alpha-D- galactosyl-1,4-beta-D-glucosylceramide + Water <=> N-acetylneuraminate + GA2  (cytosol)
   Genes: WP_000871517.1

2. (N-Acetylneuraminyl)-D-galactosyl-D-glucosylceramide hydrolase (DGALGCH)
   beta-D-Galactosyl-1,4-beta-D-glucosylceramide + N-acetylneuraminate <=> alpha-N-acetylneuraminosyl-(2->3)-beta-D-galactosyl-(1->4)-beta-D-glucosylceramide(1-) + Water  (cytosol)
   Genes: WP_000871517.1

3. beta-D-Galactosyl-1,4-beta-D-glucosylceramide galactohydrolase (BGBGCGH)
   beta-D-Galactosyl-1,4-beta-D-glucosylceramide + Water <=> D-Galactose + D-glucosyl-N-acylsphingosine  (cytosol)
   Genes: BE87_RS21430

4. beta-D-Galactosyl-1,4-beta-D-glucosylceramide galactohydrolase (BGSLGCGH)
   beta-D-Galactosyl-1,4-beta-D-glucosylceramide + Water <=> beta D-Galactose + D-glucosyl-N-acylsphingosine  (cytosol)
   Genes: BE87_RS21430

5. Sialidase, Cytosol (Neu2) (NEU21)
   N-acetylneuraminosyl-D-galactosyl-N-acetyl-D-galactosaminyl-(N-acetylneuraminosyl)-D-galactosyl-D-glucosylceramide dianion + Water => N-acetylneuraminate + ganglioside GM1  (cytosol)
   Genes: WP_000871517.1

6. Serine C-Palmitoyltransferase (SERPT), EC 2.3.1.50
   proton + Palmitoyl-CoA (n-C16:0CoA) + L-serine => (2S)-1-hydroxy-3-oxooctadecan-2-aminium + Carbon dioxide + Coenzyme A  (cytosol)
   Genes: WP_000184878.1

7. S-Adenosyl-L-Methionine:Methylethanolamine Phosphate N-Methyltransferase (r0788), EC 2.1.1.103
   N-methylethanolaminium phosphate(1-) + S-Adenosyl-L-methionine <=> Phosphodimethylethanolamine + S-Adenosyl-L-homocysteine + 2 proton  (cytosol)
   Genes: WP_000139043.1

8. S-Adenosyl-L-Methionine:Phosphodimethylethanolamine N-Methyltransferase (r0789), EC 2.1.1.103
   Phosphodimethylethanolamine + S-Adenosyl-L-methionine <=> S-Adenosyl-L-homocysteine + choline phosphate(1-)  (cytosol)
   Genes: WP_000139043.1

9. Sphingomyelin Phosphodiesterase (HMR_0795), EC 3.1.4.12
   Water + sphingomyelin betaine => choline phosphate(1-) + N-acylsphingosine + proton  (cytosol)
   Genes: BE87_RS00840

10. Sphingomyelin Synthase (Homo Sapiens) (SMS)
   N-acylsphingosine + Phosphatidylcholine => diglyceride + sphingomyelin betaine  (cytosol)
   Genes: WP_000461661.1